Lactobacillus sakei strain MFPB19 (Tjmoutinho/Lactobacillus): genome-scale metabolic model of Latilactobacillus sakei
File 1599.72.xml in the GitHub repository Tjmoutinho/Lactobacillus.

The model has 939 reactions, 990 metabolites and 469 genes. Metabolites by compartment: cytosol 896, extracellular 94.
The model file names no subsystems; reactions are grouped by the subsystem or pathway that their identifiers have in BiGG, VMH, KEGG or MetaCyc, so a group may be only a fragment of its pathway.

Subsystems (reactions, genes):
- Reactions with no subsystem: 261, 194
- Transport: 95, 65
- Exchange and demand reactions: 95, 0
- Purine metabolism: 52, 44
- Pyrimidine metabolism: 39, 40
- Glycolysis / Gluconeogenesis: 21, 28
- Fatty acid biosynthesis: 19, 5
- Amino sugar and nucleotide sugar metabolism: 17, 18
- Porphyrin and chlorophyll metabolism: 17, 4
- Pentose phosphate pathway: 13, 14
- Galactose metabolism: 12, 9
- Pentose and glucuronate interconversions: 12, 15
- Glycine, serine and threonine metabolism: 12, 13
- Pantothenate and CoA biosynthesis: 11, 7
- One carbon pool by folate: 10, 7
- Terpenoid backbone biosynthesis: 10, 9
- Nicotinate and nicotinamide metabolism: 10, 8
- Folate biosynthesis: 9, 7
- Propanoate metabolism: 9, 11
- Glycerophospholipid metabolism: 9, 11
- Pyruvate metabolism: 8, 14
- Peptidoglycan biosynthesis: 7, 5
- Streptomycin biosynthesis: 7, 8
- Thiamine metabolism: 7, 9
- Fructose and mannose metabolism: 7, 7
- Arginine and proline metabolism: 7, 4
- Ubiquinone and other terpenoid-quinone biosynthesis: 7, 1
- Primary bile acid biosynthesis: 6, 2
- Fatty acid elongation: 6, 1
- Alanine, aspartate and glutamate metabolism: 6, 6
- Anthocyanin biosynthesis: 6, 1
- Cysteine and methionine metabolism: 5, 6
- Glyoxylate and dicarboxylate metabolism: 5, 4
- Glutathione metabolism: 4, 3
- Phenylalanine, tyrosine and tryptophan biosynthesis: 4, 4
- Atrazine degradation: 4, 3
- Retinol metabolism: 4, 5
- Starch and sucrose metabolism: 4, 3
- Valine, leucine and isoleucine degradation: 4, 1
- Methane metabolism: 3, 4
- Butanoate metabolism: 3, 2
- Lysine biosynthesis: 3, 0
- Drug metabolism - cytochrome P450: 3, 4
- Histidine metabolism: 3, 3
- Glycerolipid metabolism: 3, 6
- D-Glutamine and D-glutamate metabolism: 3, 2
- glycerol-3-phosphate to cytochrome bo oxidase electron transfer: 2, 1
- Vitamin B6 metabolism: 2, 1
- Ascorbate and aldarate metabolism: 2, 3
- Taurine and hypotaurine metabolism: 2, 4
- Inositol phosphate metabolism: 2, 1
- Fatty Acid Degradation: 2, 5
- Steroid biosynthesis: 2, 1
- Riboflavin metabolism: 2, 1
- Carbon fixation in photosynthetic organisms: 2, 2
- Ether lipid metabolism: 2, 1
- superpathway of chorismate metabolism: 2, 3
- Lysine degradation: 2, 1
- Chloroalkane and chloroalkene degradation: 2, 4
- Naphthalene degradation: 2, 4
- D-Alanine metabolism: 2, 2
- Carotenoid biosynthesis: 2, 2
- Benzoate degradation: 2, 1
- Zeatin biosynthesis: 2, 1
- Drug metabolism - other enzymes: 2, 2
- Tyrosine metabolism: 2, 6
- Biosynthesis of siderophore group nonribosomal peptides: 1, 2
- (aminomethyl)phosphonate degradation: 1, 1
- beta-Alanine metabolism: 1, 1
- Phosphonate and phosphinate metabolism: 1, 1
- pyruvate fermentation to opines: 1, 2
- Phenylalanine metabolism: 1, 1
- L-proline biosynthesis II (from arginine): 1, 1
- poly(ribitol phosphate) wall teichoic acid biosynthesis I (B. subtilis): 1, 1
- fructan biosynthesis: 1, 1
- glycerol degradation I: 1, 3
- citrate lyase activation: 1, 1
- Sphingolipid metabolism: 1, 1
- Clavulanic acid biosynthesis: 1, 2
- Synthesis and degradation of ketone bodies: 1, 1
- Lipoic acid metabolism: 1, 1
- succinoglycan biosynthesis: 1, 1
- superoxide radicals degradation: 1, 1
- Flavone and flavonol biosynthesis: 1, 1
- rubber biosynthesis: 1, 1
- Nitrogen metabolism: 1, 1
- sophoraflavanone G biosynthesis: 1, 1
- heterolactic fermentation: 1, 2
- ATP biosynthesis: 1, 5
- Geraniol degradation: 1, 1
- Lipopolysaccharide biosynthesis: 1, 1
- aerobic respiration I (cytochrome c): 1, 2
- Cyanoamino acid metabolism: 1, 1
- Metabolism of xenobiotics by cytochrome P450: 1, 4
- Glycosphingolipid biosynthesis - ganglio series: 1, 1
- C5-Branched dibasic acid metabolism: 1, 1
- sedoheptulose bisphosphate bypass: 1, 2
- pentose phosphate pathway (oxidative branch) I: 1, 1
- Monoterpenoid biosynthesis: 1, 1
- superpathway of pentose and pentitol degradation: 1, 1
- enterobacterial common antigen biosynthesis: 1, 0
- L-leucine degradation I: 1, 0
- glycine betaine biosynthesis IV (from glycine): 1, 0

Biomass reaction GramPositiveBiomass auto biomass: 41.2914 ATP + 0.00793966 NAD + 0.00793966 NADP + 0.00793966 CoA + 0.00793966 FAD + 0.00793966 Pyridoxal phosphate + 0.00793966 S-Adenosyl-L-methionine + 0.261005 L-Glutamate + 0.00793966 Heme + 0.00793966 Mn2+ + 0.409331 Glycine + 0.00793966 Zn2+ + 0.267561 L-Alanine + 0.0424026 GTP + 0.323695 L-Lysine + 0.148326 L-Aspartate + 0.00793966 GSH + 0.00793966 Sulfate + 0.193398 L-Arginine + 0.0261242 CTP + 0.261005 L-Glutamine + 0.216753 L-Serine + 0.00793966 TPP + 0.00793966 Cu2+ + 0.113498 L-Methionine + 0.0282247 UTP + 0.00793966 Ca2+ + 0.0544956 L-Tryptophan + 0.176189 L-Phenylalanine + 41.257 H+ + 0.11104 L-Tyrosine + 0.056954 L-Cysteine + 0.00793966 Tetrahydrofolate + 0.00793966 Cl- + 0.34746 L-Leucine + 0.0158406 dATP + 0.00793966 Putrescine + 0.0819482 L-Histidine + 0.161028 L-Proline + 0.148326 L-Asparagine + 0.00793966 Co2+ + 0.307716 L-Valine + 0.186842 L-Threonine + 0.00793966 Calomide + 0.00793966 10-Formyltetrahydrofolate + 0.00793966 K+ + 0.00793966 Riboflavin + 0.0110352 dGTP + 0.00793966 Mg + 0.00793966 Spermidine + 0.270429 L-Isoleucine + 0.00793966 5-Methyltetrahydrofolate + 0.0110352 dCTP + 0.0158406 TTP + 0.00793966 Siroheme + 0.00180606 Bactoprenyl diphosphate + 0.00793966 Fe2+ + 0.00793966 fe3 + 0.00180606 tcam + 0.00793966 ACP + 0.00793966 2-Demethylmenaquinone 8 + 0.00793966 Menaquinone 8 + 0.00858713 phosphatidylethanolamine dioctadecanoyl + 0.00858713 Phosphatidylglycerol dioctadecanoyl + 0.00793966 Ubiquinone-8 + 0.00180606 Peptidoglycan polymer (n subunits) + 0.00180606 glycerol teichoic acid (n=45), linked, unsubstituted + 0.00180606 glycerol teichoic acid (n=45), linked, D-ala substituted + 0.00180606 glycerol teichoic acid (n=45), linked, glucose substituted + 0.00858713 Diisoheptadecanoylphosphatidylethanolamine + 0.00858713 Dianteisoheptadecanoylphosphatidylethanolamine + 0.00858713 Diisoheptadecanoylphosphatidylglycerol + 0.00858713 Dianteisoheptadecanoylphosphatidylglycerol + 0.00180606 Stearoyllipoteichoic acid (n=24), linked, unsubstituted + 0.00180606 Isoheptadecanoyllipoteichoic acid (n=24), linked, unsubstituted + 0.00180606 Anteisoheptadecanoyllipoteichoic acid (n=24), linked, unsubstituted + 0.00180606 Stearoyllipoteichoic acid (n=24), linked, glucose substituted + 0.00180606 Isoheptadecanoyllipoteichoic acid (n=24), linked, glucose substituted + 0.00180606 Anteisoheptadecanoyllipoteichoic acid (n=24), linked, glucose substituted + 0.00180606 Stearoyllipoteichoic acid (n=24), linked, N-acetyl-D-glucosamine + 0.00180606 Isoheptadecanoyllipoteichoic acid (n=24), linked, N-acetyl-D-glucosamine + 0.00180606 Anteisoheptadecanoyllipoteichoic acid (n=24), linked, N-acetyl-D-glucosamine + 0.00180606 Stearoyllipoteichoic acid (n=24), linked, D-alanine substituted + 0.00180606 Isoheptadecanoyllipoteichoic acid (n=24), linked, D-alanine substituted + 0.00180606 Anteisoheptadecanoyllipoteichoic acid (n=24), linked, D-alanine substituted + 0.00858713 Stearoylcardiolipin (B. subtilis) + 0.00858713 Isoheptadecanoylcardiolipin (B. subtilis) + 0.00858713 Anteisoheptadecanoylcardiolipin (B. subtilis) + Protein biosynthesis + DNA replication + RNA transcription => 45.354 H2O + 41.257 ADP + 41.2491 Phosphate + 0.184898 PPi + 0.00793966 Dimethylbenzimidazole + 0.00793966 Cobinamide + Biomass + 0.00793966 apo-ACP + 0.00722423 Peptidoglycan polymer (n-1 subunits)